Purine metabolism in Yarrowia lipolytica CLIB122
Subsystem of blankName (SysBioChalmers/Yarrowia_Multifactor), a genome-scale metabolic model of Yarrowia lipolytica CLIB122. It holds 134 reactions and 56 genes.

- ATP + 0.0137013 prot_Q6CE40 → diphosphate + 3',5'-cyclic AMP in the cytoplasm. adenylate cyclase, encoded by YALI0B18759g.
- H2O + 3',5'-cyclic AMP + 2.42299 prot_Q6C3S3 → H+_p+1 + AMP in the cytoplasm. 3',5'-cyclic-nucleotide phosphodiesterase, encoded by YALI0E32527g.
- H+_p+1 + H2O + AMP + 6.41219 prot_Q6C690 → ammonium + IMP in the cytoplasm. adenosine monophosphate deaminase, encoded by YALI0E11495g.
- GTP + L-aspartate + IMP + 2.40621 prot_Q6C482 → 2 H+_p+1 + adenylo-succinate + GDP + phosphate in the cytoplasm. adenylosuccinate synthase, encoded by YALI0E28963g.
- H+_p+1 + allantoate + 1.26289 prot_Q6C0N2 → allantoin + H2O in the cytoplasm. allantoinase (reversible), encoded by YALI0F23243g.
- allantoin + H2O + 0.0328307 prot_Q6C0N2 → H+_p+1 + allantoate in the cytoplasm. allantoinase, encoded by YALI0F23243g.
- 2 H+_p+1 + 2 ADP + 1.43722 prot_B5FVG6 → P(1),P(4)-bis(5'-adenosyl) tetraphosphate + H2O in the cytoplasm. Ap4A hydrolase (reversible), encoded by YALI0E32736g.
- P(1),P(4)-bis(5'-adenosyl) tetraphosphate + H2O + 1.39347 prot_B5FVG6 → 2 H+_p+1 + 2 ADP in the cytoplasm. Ap4A hydrolase, encoded by YALI0E32736g.
- H+_p+1 + ATP + ADP + 0.106713 prot_Q6BZW6 → P(1),P(4)-bis(5'-adenosyl) tetraphosphate + phosphate in the cytoplasm. ATP adenylyltransferase, encoded by YALI0F30349g.
- H+_p+1 + ADP + GTP + 0.106713 prot_Q6BZW6 → P1-(5'-adenosyl),P4-(5'-guanosyl) tetraphosphate + phosphate in the cytoplasm. ATP adenylyltransferase, encoded by YALI0F30349g.
- H+_p+1 + GTP + GDP + 3.65521 prot_Q6BZW6 → P(1),P(4)-bis(5'-guanosyl) tetraphosphate + phosphate in the cytoplasm. ATP adenylyltransferase, encoded by YALI0F30349g.
- H+_p+1 + H2O + guanine + 0.0213739 prot_Q6C4L7 → ammonium + 9H-xanthine in the cytoplasm. guanine deaminase, encoded by YALI0E25740g.
- PRPP + 9H-xanthine + 19.0082 prot_Q6C5M6 → diphosphate + xanthosine-5-phosphate in the cytoplasm. xanthine phosphoribosyltransferase, encoded by YALI0E16753g.
- H2O + xanthosine-5-phosphate + 1.91005 prot_Q6CHJ3 → phosphate + xanthosine in the cytoplasm. 5'-nucleotidase (XMP), encoded by YALI0A08217g.
- phosphate + xanthosine + 0.0779856 prot_Q6BZX6 → 9H-xanthine + alpha-D-ribose 1-phosphate in the cytoplasm. purine-nucleoside phosphorylase (xanthosine), encoded by YALI0F30129g.
- 9H-xanthine + alpha-D-ribose 1-phosphate + 0.0738264 prot_Q6BZX6 → phosphate + xanthosine in the cytoplasm. purine-nucleoside phosphorylase (xanthosine) (reversible), encoded by YALI0F30129g.
- NAD + H2O + 9H-xanthine + 0.192608 prot_Q6CDL9 → H+_p+1 + NADH + urate in the cytoplasm. xanthine dehydrogenase, encoded by YALI0B22924g.
- H+_p+1 + ADP + 5'-phosphoribosyl-4-(N-succinocarboxamide)-5-aminoimidazole + phosphate + 4.52004 prot_Q6C3Q2 → ATP + L-aspartate + phosphoribosyl-carboxy-aminoimidazole in the cytoplasm. phosphoribosyl amino imidazolesuccinocarbozamide synthetase (reversible), encoded by YALI0E33033g.
- ATP + L-aspartate + phosphoribosyl-carboxy-aminoimidazole + 4.35539 prot_Q6C3Q2 → H+_p+1 + ADP + 5'-phosphoribosyl-4-(N-succinocarboxamide)-5-aminoimidazole + phosphate in the cytoplasm. phosphoribosyl amino imidazolesuccinocarbozamide synthetase, encoded by YALI0E33033g.
- 5'-phosphoribosyl-4-(N-succinocarboxamide)-5-aminoimidazole + 2.01445 prot_Q6CE97 → AICAR + fumarate in the cytoplasm. adenylosuccinate lyase (AICAR), encoded by YALI0B17402g.
- AICAR + 10-formyl-THF + 3.61256 prot_Q6C7Y2 → THF + phosphoribosyl-formamido-carboxamide in the cytoplasm. phosphoribosylaminoimidazolecarboxamide formyltransferase, encoded by YALI0D24409g.
- THF + phosphoribosyl-formamido-carboxamide + 135.199 prot_Q6C7Y2 → AICAR + 10-formyl-THF in the cytoplasm. phosphoribosylaminoimidazolecarboxamide formyltransferase (reversible), encoded by YALI0D24409g.
- 10-formyl-THF + 5-phospho-ribosyl-glycineamide + 45.3584 prot_Q6CAG1 → H+_p+1 + 5'-phosphoribosyl-N-formylglycineamide + THF in the cytoplasm. glycinamide ribotide transformylase, encoded by YALI0D03069g.
- L-glutamine + ATP + 5'-phosphoribosyl-N-formylglycineamide + H2O + 3.14399 prot_Q6BZY1 → H+_p+1 + ADP + 5'-phosphoribosyl-N-formylglycineamidine + phosphate + L-glutamate in the cytoplasm. 5'-phosphoribosylformyl glycinamidine synthetase, encoded by YALI0F30019g.
- ATP + 5'-phosphoribosyl-N-formylglycineamidine + 3.32377 prot_Q99148 → 2 H+_p+1 + ADP + phosphate + 5'-phosphoribosyl-5-aminoimidazole in the cytoplasm. phopshoribosylaminoimidazole synthetase, encoded by YALI0F21010g.
- ATP + H2O + CO2 + 5'-phosphoribosyl-5-aminoimidazole + 1.65559 prot_Q6CDK7 → H+_p+1 + ADP + phosphate + phosphoribosyl-carboxy-aminoimidazole in the cytoplasm. phosphoribosylaminoimidazole-carboxylase, encoded by YALI0B23188g.
- phosphoribosyl-formamido-carboxamide + 2.08773 prot_Q6C7Y2 → H2O + IMP in the cytoplasm. inosine monophosphate cyclohydrolase, encoded by YALI0D24409g.
- NAD + H2O + IMP + 6.39216 prot_Q6C897 → H+_p+1 + NADH + xanthosine-5-phosphate in the cytoplasm. IMP dehydrogenase, encoded by YALI0D21530g.
- H2O + xanthosine-5-phosphate + 0.821849 prot_Q6CBD2 → phosphate + xanthosine in the cytoplasm. 5'-nucleotidase (XMP), encoded by YALI0C19866g.
- L-glutamine + ATP + H2O + xanthosine-5-phosphate + 2.545 prot_Q6CEF3 → 2 H+_p+1 + diphosphate + L-glutamate + AMP + GMP in the cytoplasm. GMP synthase, encoded by YALI0B16104g.
- H2O + GMP + 2.79458 prot_Q6CHJ3 → phosphate + guanosine in the cytoplasm. 5'-nucleotidase (GMP), encoded by YALI0A08217g.
- guanosine + 5.65923 prot_Q6C307 → D-ribose + guanine in the cytoplasm. gnnuc, encoded by YALI0F03597g.
- PRPP + guanine + 1.50064 prot_Q6C5M6 → diphosphate + GMP in the cytoplasm. guanine phosphoribosyltransferase, encoded by YALI0E16753g.
- H2O + GMP + 0.728058 prot_Q6CBD2 → phosphate + guanosine in the cytoplasm. 5'-nucleotidase (GMP), encoded by YALI0C19866g.
- phosphate + guanosine + 0.0101132 prot_Q6BZX6 → guanine + alpha-D-ribose 1-phosphate in the cytoplasm. guanosine phosphorylase, encoded by YALI0F30129g.
- 2-deoxy-D-ribofuranose 1-phosphate + guanine + 0.0560707 prot_Q6BZX6 → phosphate + 2'-deoxyguanosine in the cytoplasm. purine-nucleoside phosphorylase (deoxyguanosine) (reversible), encoded by YALI0F30129g.
- phosphate + 2'-deoxyguanosine + 0.0106737 prot_Q6BZX6 → 2-deoxy-D-ribofuranose 1-phosphate + guanine in the cytoplasm. purine-nucleoside phosphorylase (deoxyguanosine), encoded by YALI0F30129g.
- adenine + 2-deoxy-D-ribofuranose 1-phosphate + 0.165142 prot_Q6BZX6 → phosphate + 2'-deoxyadenosine in the cytoplasm. purine-nucleoside phosphorylase (deoxyadenosine) (reversible), encoded by YALI0F30129g.
- phosphate + 2'-deoxyadenosine + 0.0779856 prot_Q6BZX6 → adenine + 2-deoxy-D-ribofuranose 1-phosphate in the cytoplasm. purine-nucleoside phosphorylase (deoxyadenosine), encoded by YALI0F30129g.
- adenine + PRPP + 0.596314 prot_Q6CA53 → diphosphate + AMP in the cytoplasm. adenine phosphoribosyltransferase, encoded by YALI0D05797g.
- adenine + alpha-D-ribose 1-phosphate + 0.0738264 prot_Q6BZX6 → adenosine + phosphate in the cytoplasm. purine-nucleoside phosphorylase (adenosine) (reversible), encoded by YALI0F30129g.
- ATP + adenosine + 0.410545 prot_Q6C0M3 → H+_p+1 + ADP + AMP in the cytoplasm. adenosine kinase, encoded by YALI0F23463g.
- adenosine + phosphate + 0.00256787 prot_Q6BZX6 → adenine + alpha-D-ribose 1-phosphate in the cytoplasm. purine-nucleoside phosphorylase (adenosine), encoded by YALI0F30129g.
- alpha-D-ribose 1-phosphate + 7.97538 prot_Q6C7B1 → ribose-5-phosphate in the cytoplasm. phosphopentomutase, encoded by YALI0E02244g.
- ribose-5-phosphate + 6.40633 prot_Q6C7B1 → alpha-D-ribose 1-phosphate in the cytoplasm. phosphopentomutase (reversible), encoded by YALI0E02244g.
- alpha-D-ribose 1-phosphate + 1.01158 prot_Q6C7B8 → ribose-5-phosphate in the cytoplasm. phosphopentomutase, encoded by YALI0E02090g.
- ribose-5-phosphate + 1.94843 prot_Q6C7B8 → alpha-D-ribose 1-phosphate in the cytoplasm. phosphopentomutase (reversible), encoded by YALI0E02090g.
- guanine + alpha-D-ribose 1-phosphate + 0.0560707 prot_Q6BZX6 → phosphate + guanosine in the cytoplasm. guanosine phosphorylase (reversible), encoded by YALI0F30129g.
- hypoxanthine + alpha-D-ribose 1-phosphate + 0.0697572 prot_Q6BZX6 → inosine + phosphate in the cytoplasm. inosine phosphorylase (reversible), encoded by YALI0F30129g.
- inosine + phosphate + 0.000316399 prot_Q6BZX6 → hypoxanthine + alpha-D-ribose 1-phosphate in the cytoplasm. inosine phosphorylase, encoded by YALI0F30129g.
- PRPP + hypoxanthine + 1.33762 prot_Q6C5M6 → diphosphate + IMP in the cytoplasm. hypoxanthine phosphoribosyltransferase (Hypoxanthine), encoded by YALI0E16753g.
- H2O + IMP + 38.2987 prot_Q6C7Y2 → phosphoribosyl-formamido-carboxamide in the cytoplasm. inosine monophosphate cyclohydrolase (reversible), encoded by YALI0D24409g.
- H2O + IMP + 51.923 prot_Q6C673 → inosine + phosphate in the cytoplasm. 5'-nucleotidase (IMP), encoded by YALI0E11913g.
- 2-deoxy-D-ribofuranose 1-phosphate + hypoxanthine + 0.0697572 prot_Q6BZX6 → phosphate + 2'-deoxyinosine in the cytoplasm. purine-nucleoside phosphorylase (deoxyinosine) (reversible), encoded by YALI0F30129g.
- phosphate + 2'-deoxyinosine + 0.0141295 prot_Q6BZX6 → 2-deoxy-D-ribofuranose 1-phosphate + hypoxanthine in the cytoplasm. purine-nucleoside phosphorylase (deoxyinosine), encoded by YALI0F30129g.
- ATP + ribose-5-phosphate + 0.931559 prot_Q6C3T1 + 1.07584 prot_Q6CG51 → H+_p+1 + PRPP + AMP in the cytoplasm. phosphoribosylpyrophosphate synthetase, encoded by YALI0B00836g and YALI0E32351g.
- L-glutamine + PRPP + H2O + 5.32964 prot_Q6CEI8 → diphosphate + L-glutamate + 5-phosphoribosylamine in the cytoplasm. phosphoribosylpyrophosphate amidotransferase, encoded by YALI0B15304g.
- ATP + L-glycine + 5-phosphoribosylamine + 7.7238 prot_Q99148 → H+_p+1 + ADP + phosphate + 5-phospho-ribosyl-glycineamide in the cytoplasm. phosphoribosylglycinamidine synthetase, encoded by YALI0F21010g.
- ATP + formate + 5-phospho-ribosyl-glycineamide + 0.826397 prot_standard → ADP + 5'-phosphoribosyl-N-formylglycineamide + phosphate in the cytoplasm. glycinamide ribonucleotide transformylase, no gene assigned.
- ATP + ribose-5-phosphate + 0.870512 prot_Q6C0G0 + 0.97274 prot_Q6CG51 → H+_p+1 + PRPP + AMP in the cytoplasm. phosphoribosylpyrophosphate synthetase, encoded by YALI0B00836g and YALI0F25047g.
- ATP + GMP + 0.0146602 prot_Q6CBQ9 → ADP + GDP in the cytoplasm. guanylate kinase, encoded by YALI0C16434g.
- dATP + GMP + 0.0146602 prot_Q6CBQ9 → GDP + dADP in the cytoplasm. guanylate kinase (GMP:dATP), encoded by YALI0C16434g.
- ADP + dADP + 2.86371 prot_Q6C2B0 → ATP + dAMP in the cytoplasm. deoxyadenylate kinase (reversible), encoded by YALI0F09339g.
- H2O + dAMP + 2.47339 prot_Q6CHJ3 → phosphate + 2'-deoxyadenosine in the cytoplasm. 5'-nucleotidase (dAMP), encoded by YALI0A08217g.
- H2O + dAMP + 0.92844 prot_Q6CBD2 → phosphate + 2'-deoxyadenosine in the cytoplasm. 5'-nucleotidase (dAMP), encoded by YALI0C19866g.
- ATP + dAMP + 2.78774 prot_Q6C2B0 → ADP + dADP in the cytoplasm. deoxyadenylate kinase, encoded by YALI0F09339g.
- GDP + dADP + 4.43804 prot_Q6CBQ9 → dATP + GMP in the cytoplasm. guanylate kinase (GMP:dATP) (reversible), encoded by YALI0C16434g.
- ADP + dATP + 0.645571 prot_Q6C2B5 → ATP + dADP in the cytoplasm. nucleoside diphosphate kinase (reversible), encoded by YALI0F09229g.
- ATP + dADP + 0.00228644 prot_Q6C2B5 → ADP + dATP in the cytoplasm. nucleoside diphosphate kinase, encoded by YALI0F09229g.
- fumarate + AMP + 0.880385 prot_Q6CE97 → adenylo-succinate in the cytoplasm. adenylosuccinate lyase (reversible), encoded by YALI0B17402g.
- adenylo-succinate + 2.12957 prot_Q6CE97 → fumarate + AMP in the cytoplasm. adenylosuccinate lyase, encoded by YALI0B17402g.
- oxygen + urate + H2O + 4.58904 prot_Q6CHN2 → 5-hydroxyisourate + hydrogen peroxide in the cytoplasm. urate oxidase, encoded by YALI0A06974g.
- 5-hydroxyisourate + H2O + 4.46377 prot_Q6C2B4 → OHCU in the cytoplasm. hydroxyisourate hydrolase, encoded by YALI0F09251g.
- OHCU + 0.0248902 prot_Q6C0Q5 → allantoin + CO2 in the cytoplasm. OHCU decarboxylase, encoded by YALI0F22605g.
- allantoin + CO2 + 0.0159825 prot_Q6C0Q5 → OHCU in the cytoplasm. OHCU decarboxylase (reversible), encoded by YALI0F22605g.
- allantoate + H2O + 0.00739267 prot_Q6C8N1 → urea + ureidoglycolic acid in the cytoplasm. allantoate amidinohydrolase, encoded by YALI0D18337g.
- urea + ureidoglycolic acid + 0.00181146 prot_Q6C8N1 → allantoate + H2O in the cytoplasm. allantoate amidinohydrolase (reversible), encoded by YALI0D18337g.
- ureidoglycolic acid + 0.166055 prot_Q6C2M0 → glyoxylate + urea in the cytoplasm. ureidoglycolate hydrolase, encoded by YALI0F06710g.
- H2O + 3',5'-cyclic AMP + 1.61478 prot_Q6CHK1 → H+_p+1 + AMP in the cytoplasm. 3',5'-cyclic-nucleotide phosphodiesterase, encoded by YALI0A08041g.
- ATP + AMP + 0.00872307 prot_Q6CG57 → 2 ADP in the cytoplasm. adenylate kinase, encoded by YALI0B00704g.
- 2 ADP + 0.0195963 prot_Q6CG57 → ATP + AMP in the cytoplasm. adenylate kinase (reversible), encoded by YALI0B00704g.
- ATP [mitochondrion] + AMP [mitochondrion] + 0.227964 prot_Q6C0A1 [cytoplasm] → 2 ADP [mitochondrion]. adenylate kinase, encoded by YALI0F26521g.
- 2 ADP [mitochondrion] + 0.282895 prot_Q6C0A1 [cytoplasm] → ATP [mitochondrion] + AMP [mitochondrion]. adenylate kinase (reversible), encoded by YALI0F26521g.
- GTP [mitochondrion] + AMP [mitochondrion] + 0.227964 prot_Q6C0A1 [cytoplasm] → ADP [mitochondrion] + GDP [mitochondrion]. adenylate kinase (GTP), encoded by YALI0F26521g.
- ADP [mitochondrion] + GDP [mitochondrion] + 0.282895 prot_Q6C0A1 [cytoplasm] → GTP [mitochondrion] + AMP [mitochondrion]. adenylate kinase (GTP) (reversible), encoded by YALI0F26521g.
- H2O + AMP + 1.47151 prot_Q6CHJ3 → adenosine + phosphate in the cytoplasm. 5'-nucleotidase (AMP), encoded by YALI0A08217g.
- H2O + AMP + 0.615965 prot_Q6CBD2 → adenosine + phosphate in the cytoplasm. 5'-nucleotidase (AMP), encoded by YALI0C19866g.
- H2O + 3',5'-cyclic dAMP + 2.08931 prot_Q6CHK1 → H+_p+1 + dAMP in the cytoplasm. 3',5'-cyclic-nucleotide phosphodiesterase, encoded by YALI0A08041g.
- H2O + 3',5'-cyclic IMP + 1.69704 prot_Q6CHK1 → H+_p+1 + IMP in the cytoplasm. 3',5'-cyclic-nucleotide phosphodiesterase, encoded by YALI0A08041g.
- H2O + 3',5'-cyclic CMP + 1.2317 prot_Q6CHK1 → H+_p+1 + CMP in the cytoplasm. 3',5'-cyclic-nucleotide phosphodiesterase, encoded by YALI0A08041g.
- ADP + GDP + 5.89519 prot_Q6CBQ9 → ATP + GMP in the cytoplasm. guanylate kinase (reversible), encoded by YALI0C16434g.
- H2O [nucleus] + NAD [nucleus] + 1.27436 prot_Q6C8C7 [cytoplasm] → H+_p+1 [nucleus] + ADP-ribose [nucleus] + nicotinamide [nucleus]. NAD nucleosidase nuclear, encoded by YALI0D20724g.
- H2O [nucleus] + NAD [nucleus] + 0.0795772 prot_Q6CAJ8 [cytoplasm] → H+_p+1 [nucleus] + ADP-ribose [nucleus] + nicotinamide [nucleus]. NAD nucleosidase nuclear, encoded by YALI0D02145g.
- H2O [nucleus] + NAD [nucleus] + 1.74165 prot_Q6C219 [cytoplasm] → H+_p+1 [nucleus] + ADP-ribose [nucleus] + nicotinamide [nucleus]. NAD nucleosidase nuclear, encoded by YALI0F11583g.
- ADP + H2O + 0.251804 prot_Q6CBD9 → H+_p+1 + phosphate + AMP in the cytoplasm. nucleoside diphosphatase, encoded by YALI0C19712g.
- GDP + H2O + 0.1877 prot_Q6CBD9 → H+_p+1 + phosphate + GMP in the cytoplasm. nucleoside diphosphatase, encoded by YALI0C19712g.
- ATP + GDP + 0.00228644 prot_Q6C2B5 → ADP + GTP in the cytoplasm. nucleoside diphosphate kinase, encoded by YALI0F09229g.
- ADP + GTP + 0.0965025 prot_Q6C2B5 → ATP + GDP in the cytoplasm. nucleoside diphosphate kinase (reversible), encoded by YALI0F09229g.
- GTP + H2O + 0.240599 prot_Q6CBD9 → H+_p+1 + GDP + phosphate in the cytoplasm. nucleoside triphosphatase, encoded by YALI0C19712g.
- ATP + TRX1 + 0.201852 prot_Q6C399 → H2O + dATP + TRX1-disulphide in the cytoplasm. ribonucleoside-triphosphate reductase (ATP), encoded by YALI0F01496g.
- GTP + TRX1 + 0.415339 prot_Q6C399 → H2O + TRX1-disulphide + dGTP in the cytoplasm. ribonucleoside-triphosphate reductase (GTP), encoded by YALI0F01496g.
- ADP + dGTP + 30.0961 prot_Q6C2B5 → ATP + dGDP in the cytoplasm. nucleoside diphosphate kinase (reversible), encoded by YALI0F09229g.
- ADP + dGDP + 6.45808 prot_Q6CBQ9 → ATP + dGMP in the cytoplasm. deoxyguanylate kinase (dGMP:ATP) (reversible), encoded by YALI0C16434g.
- H2O + dGMP + 2.76901 prot_Q6CHJ3 → phosphate + 2'-deoxyguanosine in the cytoplasm. 5'-nucleotidase (dGMP), encoded by YALI0A08217g.
- H2O + dGMP + 4.96251 prot_Q6CBD2 → phosphate + 2'-deoxyguanosine in the cytoplasm. 5'-nucleotidase (dGMP), encoded by YALI0C19866g.
- ATP + dGMP + 0.064179 prot_Q6CBQ9 → ADP + dGDP in the cytoplasm. deoxyguanylate kinase (dGMP:ATP), encoded by YALI0C16434g.
- ATP + dGDP + 0.00228644 prot_Q6C2B5 → ADP + dGTP in the cytoplasm. nucleoside diphosphate kinase, encoded by YALI0F09229g.
- H2O + dGTP + 1.80798 prot_Q6CDL9 → H+_p+1 + diphosphate + dGMP in the cytoplasm. 2'-Deoxyguanosine 5'-triphosphate diphosphohydrolase, encoded by YALI0B22924g.
- ADP + TRX1 + 0.508436 prot_Q6CAF2 → H2O + dADP + TRX1-disulphide in the cytoplasm. ribonucleotide reductase, encoded by YALI0D03333g.
- ADP + TRX1 + 0.260271 prot_Q6BZQ3 → H2O + dADP + TRX1-disulphide in the cytoplasm. ribonucleotide reductase, encoded by YALI0F31735g.
- ADP + TRX1 + 3.03266 prot_Q6CFU6 → H2O + dADP + TRX1-disulphide in the cytoplasm. ribonucleotide reductase, encoded by YALI0B03630g.
- GDP + TRX1 + 0.59126 prot_Q6CAF2 → H2O + dGDP + TRX1-disulphide in the cytoplasm. ribonucleotide reductase, encoded by YALI0D03333g.
- GDP + TRX1 + 0.383501 prot_Q6BZQ3 → H2O + dGDP + TRX1-disulphide in the cytoplasm. ribonucleotide reductase, encoded by YALI0F31735g.
- GDP + TRX1 + 25.922 prot_Q6CFU6 → H2O + dGDP + TRX1-disulphide in the cytoplasm. ribonucleotide reductase, encoded by YALI0B03630g.
- GTP + H2O + 6.01137 prot_Q6C098 → H+_p+1 + diphosphate + GMP in the cytoplasm. GTP diphosphohydrolase (diphosphate-forming);, encoded by YALI0F26587g.
- GTP + H2O + 0.0847643 prot_Q6CDL9 → H+_p+1 + diphosphate + 3',5'-cyclic GMP in the cytoplasm. GTP diphosphate-lyase (cyclizing; 3',5'-cyclic-GMP-forming), encoded by YALI0B22924g.
- H2O + 3',5'-cyclic GMP + 1.73731 prot_Q6CHK1 → H+_p+1 + GMP in the cytoplasm. 3',5'-cyclic-nucleotide phosphodiesterase, encoded by YALI0A08041g.
- ADP-ribose + H2O + 0.0152675 prot_Q6C2H6 → 2 H+_p+1 + AMP + ribose-5-phosphate in the cytoplasm. ADP-ribose ribophosphohydrolase, encoded by YALI0F07821g.
- 8-amino-7-oxononanoate + S-adenosyl-L-methionine + 2.31179 prot_Q6CHH7 → 7,8-diaminononanoate + S-adenosyl-4-methylthio-2-oxobutanoate in the cytoplasm. adenosylmethionine-8-amino-7-oxononanoate transaminase, encoded by YALI0A08734g.
- 7,8-diaminononanoate + S-adenosyl-4-methylthio-2-oxobutanoate + 2.40788 prot_Q6CHH7 → 8-amino-7-oxononanoate + S-adenosyl-L-methionine in the cytoplasm. adenosylmethionine-8-amino-7-oxononanoate transaminase (reversible), encoded by YALI0A08734g.
- 8-amino-7-oxononanoate + S-adenosyl-L-methionine + 1.29943 prot_Q6CCX7 → 7,8-diaminononanoate + S-adenosyl-4-methylthio-2-oxobutanoate in the cytoplasm. adenosylmethionine-8-amino-7-oxononanoate transaminase, encoded by YALI0C05709g.
- 7,8-diaminononanoate + S-adenosyl-4-methylthio-2-oxobutanoate + 1.0274 prot_Q6CCX7 → 8-amino-7-oxononanoate + S-adenosyl-L-methionine in the cytoplasm. adenosylmethionine-8-amino-7-oxononanoate transaminase (reversible), encoded by YALI0C05709g.
- H2O + IDP + 0.24361 prot_Q6CBD9 → H+_p+1 + phosphate + IMP in the cytoplasm. nucleoside diphosphatase, encoded by YALI0C19712g.
- ATP + IDP + 0.00228644 prot_Q6C2B5 → ADP + ITP in the cytoplasm. nucleoside diphosphate kinase, encoded by YALI0F09229g.
- ADP + ITP + 0.197729 prot_Q6C2B5 → ATP + IDP in the cytoplasm. nucleoside diphosphate kinase (reversible), encoded by YALI0F09229g.
- H2O + ITP + 0.184848 prot_Q6CBD9 → H+_p+1 + phosphate + IDP in the cytoplasm. nucleoside triphosphatase, encoded by YALI0C19712g.
- H2O + ITP + 0.0797721 prot_Q6CDL9 → H+_p+1 + diphosphate + IMP in the cytoplasm. Inosine 5'-triphosphate pyrophosphohydrolase, encoded by YALI0B22924g.
- ATP + dIDP + 0.00228644 prot_Q6C2B5 → ADP + dITP in the cytoplasm. nucleoside diphosphate kinase, encoded by YALI0F09229g.
- ADP + dITP + 6.97881 prot_Q6C2B5 → ATP + dIDP in the cytoplasm. nucleoside diphosphate kinase (reversible), encoded by YALI0F09229g.
- H2O + dITP + 153.434 prot_Q6CC38 → H+_p+1 + 2'-deoxyinosine-5-phosphate + diphosphate in the cytoplasm. 2'-Deoxyinosine-5'-triphosphate pyrophosphohydrolase, encoded by YALI0C12771g.
- phosphate [mitochondrion] + adenosine [mitochondrion] + 0.00256787 prot_Q6BZX6 [cytoplasm] → adenine [mitochondrion] + alpha-D-ribose 1-phosphate [mitochondrion]. purine-nucleoside phosphorylase (adenosine), encoded by YALI0F30129g.
- adenine [mitochondrion] + alpha-D-ribose 1-phosphate [mitochondrion] + 0.0738264 prot_Q6BZX6 [cytoplasm] → phosphate [mitochondrion] + adenosine [mitochondrion]. purine-nucleoside phosphorylase (adenosine) (reversible), encoded by YALI0F30129g.
- alpha-D-ribose 1-phosphate [mitochondrion] + guanine [mitochondrion] + 0.0560707 prot_Q6BZX6 [cytoplasm] → phosphate [mitochondrion] + guanosine [mitochondrion]. guanosine phosphorylase (reversible), encoded by YALI0F30129g.
- phosphate [mitochondrion] + guanosine [mitochondrion] + 0.0101132 prot_Q6BZX6 [cytoplasm] → alpha-D-ribose 1-phosphate [mitochondrion] + guanine [mitochondrion]. guanosine phosphorylase, encoded by YALI0F30129g.

Genes: YALI0F06710g, YALI0E16753g, YALI0D05797g, YALI0F23463g, YALI0E11495g, YALI0A08734g, YALI0C05709g, YALI0B18759g, YALI0B00704g, YALI0F26521g, YALI0B17402g, YALI0E28963g, YALI0A08217g, YALI0C19866g, YALI0F09339g, YALI0D18337g, YALI0F23243g, YALI0E32736g, YALI0F30349g, YALI0C16434g, YALI0E32527g, YALI0A08041g, YALI0D03069g, YALI0B16104g, YALI0F03597g, YALI0E25740g, YALI0D21530g, YALI0D24409g, YALI0D20724g, YALI0D02145g, YALI0F11583g, YALI0E11913g, YALI0C19712g, YALI0F30019g, YALI0F09229g, YALI0F21010g, YALI0E02244g, YALI0E02090g, YALI0E33033g, YALI0B23188g, YALI0B15304g, YALI0B00836g, YALI0E32351g, YALI0F25047g, YALI0F30129g, YALI0F01496g, YALI0D03333g, YALI0F31735g, YALI0B03630g, YALI0F26587g, YALI0B22924g, YALI0C12771g, YALI0F07821g, YALI0A06974g, YALI0F09251g, YALI0F22605g